One subsystem of Path2Models BMID000000141218, a genome-scale metabolic model of Burkholderia cenocepacia (strain AU 1054): 6 reactions and 12 genes.
The model assigns no subsystems; reactions are grouped by the KEGG pathway of their KEGG reaction, so a group may be only a fragment of its pathway. Arrows are two-way because the pipeline did not curate directions.

1. phosphoenolpyruvate 2,3-phosphonomutase, EC 5.4.2.9
   H(+) + phosphoenolpyruvate <-> 3-phosphonatopyruvate  (intracellular)
   Genes: Bcen_4245 or MetaCyc_GHKX_4319_MONOMER

2. Phosphonoacetate phosphonohydrolase, EC 3.11.1.2
   H2O + hydrogen phosphonatoacetate(2-) <-> H(+) + acetate + phosphate  (intracellular)
   Genes: Bcen_1275 or MetaCyc_GHKX_3140_MONOMER or MetaCyc_GHKX_2578_MONOMER

3. acetyl-CoA:demethylphosphinothricin N-acetyltransferase, EC 2.3.1.-
   H(+) + CoA + N-acetyl demethylphosphinothricin <-> acetyl-CoA(4-) + demethyl-phosphinothricin  (intracellular)
   Genes: Bcen_0667 or Bcen_3699

4. R04249, EC 1.1.99.-
   (2-aminoethyl)phosphonic acid zwitterion <-> 1-hydroxy-2-aminoethylphosphonic acid  (intracellular)
   Genes: Bcen_1507 or Bcen_2456

5. (2-Aminoethyl)phosphonate:pyruvate aminotransferase, EC 2.6.1.37
   (2-aminoethyl)phosphonic acid zwitterion + pyruvate <-> L-alanine zwitterion + phosphonoacetaldehyde  (intracellular)
   Genes: Bcen_3066 or Bcen_4247 or MetaCyc_GHKX_3135_MONOMER

6. 2-Phosphonoacetaldehyde phosphonohydrolase, EC 3.11.1.1
   H2O + phosphonoacetaldehyde <-> H(+) + acetaldehyde + phosphate  (intracellular)
   Genes: MetaCyc_GHKX_3135_MONOMER

Subsystem: Phosphonate and phosphinate metabolism